Lipoic acid metabolism in Homo sapiens
Subsystem of model_modified (SysBioChalmers/EnzymeConstrained_humanModels), a genome-scale metabolic model of Homo sapiens. It holds 5 reactions and 3 genes.

reaction | equation | compartment | EC | gene rule | PMID
HMR_6398 | ATP + lipoic acid → lipoyl-AMP + PPi | cytosol | 2.7.7.63 | LIPT1 | 10103005
HMR_6399 | apoA1 + lipoyl-AMP → N6-(lipoyl)lysine + AMP | cytosol | 2.7.7.63 | LIPT1 | -
HMR_6400 | 2 H+ + octanoyl-[ACP] + 2 PAPS + 2 SAM → 2 5-deoxyadenosine + lipoyl-[ACP] + 2 methionine + 2 PAP | cytosol | 2.8.1.8, 2.3.1.181 | LIAS or LIPT2 | -
HMR_6401 | apoA1 + lipoyl-[ACP] → [ACP] + N6-(lipoyl)lysine | cytosol | 2.3.1.181 | LIPT2 | -
HMR_6402 | apoA1 + octanoyl-[ACP] → [ACP] + N6-(octanoyl)lysine | cytosol | 2.3.1.181 | LIPT2 | -